alpha-Linolenic acid metabolism - Enterobacter ludwigii EN-119
KEGG pathway elg00592
Organism: Enterobacter ludwigii EN-119 (Prokaryotes > Bacteria > Enterobacteria > Enterobacter)
Projected from a reference pathway through KEGG orthologs, so not all of it need apply to this organism.
Class: Metabolism > Lipid metabolism

[Reactions]
* 3-Oxo-OPC8-CoA => OPC6-CoA. OPC6-CoA + Acetyl-CoA <=> CoA + 3-Oxo-OPC8-CoA (R07891, EC 2.3.1.16). Catalysed by acetyl-CoA acyltransferase: fadI (BH714_12105), fadA (BH714_23295).
* 3-Oxo-OPC6-CoA => OPC4-CoA. OPC4-CoA + Acetyl-CoA <=> CoA + 3-Oxo-OPC6-CoA (R07895, EC 2.3.1.16). Catalysed by acetyl-CoA acyltransferase: fadI, fadA.
* 3-Oxo-OPC4-CoA => (+)-7-Isojasmonic acid CoA. (+)-7-Isojasmonic acid CoA + Acetyl-CoA <=> CoA + 3-Oxo-OPC4-CoA (R07899, EC 2.3.1.16). Catalysed by acetyl-CoA acyltransferase: fadI, fadA.
* Phosphatidylcholine => (9Z,12Z,15Z)-Octadecatrienoic acid. Phosphatidylcholine + H2O <=> 1-Acyl-sn-glycero-3-phosphocholine + (9Z,12Z,15Z)-Octadecatrienoic acid (R07859, EC 3.1.1.4). Catalysed by phospholipase A1/A2: BH714_23185.
* Phosphatidylcholine => (9Z,12Z,15Z)-Octadecatrienoic acid. Phosphatidylcholine + H2O <=> 2-Acyl-sn-glycero-3-phosphocholine + (9Z,12Z,15Z)-Octadecatrienoic acid (R07860, EC 3.1.1.32). Catalysed by phospholipase A1/A2: BH714_23185.
